Biosynthesis of secondary metabolites - Terrilactibacillus sp. S3-3
KEGG pathway tei01110
Organism: Terrilactibacillus sp. S3-3 (Prokaryotes > Bacteria > Bacilli > Terrilactibacillus)
The steps and any description are KEGG's general ones. This genome's genes are matched to them by orthology.
Only part of this genome's gene assignments is listed here.
Class: Pathway map

C10-C20 isoprenoid biosynthesis, bacteria (module M00364, complete in this genome)
1) Dimethylallyl diphosphate + Isopentenyl diphosphate <=> Geranyl diphosphate. Dimethylallyl diphosphate + Isopentenyl diphosphate <=> Diphosphate + Geranyl diphosphate (R01658, EC 2.5.1.1). Catalysed by geranylgeranyl diphosphate synthase, type II: QS257_09565.
2) Geranyl diphosphate + Isopentenyl diphosphate <=> trans,trans-Farnesyl diphosphate. Geranyl diphosphate + Isopentenyl diphosphate <=> Diphosphate + trans,trans-Farnesyl diphosphate (R02003, EC 2.5.1.10). Catalysed by geranylgeranyl diphosphate synthase, type II: QS257_09565.
3) trans,trans-Farnesyl diphosphate + Isopentenyl diphosphate <=> Geranylgeranyl diphosphate. trans,trans-Farnesyl diphosphate + Isopentenyl diphosphate <=> Diphosphate + Geranylgeranyl diphosphate (R02061, EC 2.5.1.29). Catalysed by geranylgeranyl diphosphate synthase, type II: QS257_09565.

Menaquinone biosynthesis, chorismate (+ polyprenyl-PP) => menaquinol (module M00116, partly present)
1) Chorismate <=> Isochorismate (R01717, EC 5.4.4.2). Catalysed by menaquinone-specific isochorismate synthase: QS257_15455.
2) Isochorismate <=> 2-Succinyl-5-enolpyruvyl-6-hydroxy-3-cyclohexene-1-carboxylate. Reaction R08165.
3) 2-Succinyl-5-enolpyruvyl-6-hydroxy-3-cyclohexene-1-carboxylate <=> (1R,6R)-6-Hydroxy-2-succinylcyclohexa-2,4-diene-1-carboxylate. 2-Succinyl-5-enolpyruvyl-6-hydroxy-3-cyclohexene-1-carboxylate <=> (1R,6R)-6-Hydroxy-2-succinylcyclohexa-2,4-diene-1-carboxylate + Pyruvate (R08166, EC 4.2.99.20). Catalysed by 2-succinyl-6-hydroxy-2,4-cyclohexadiene-1-carboxylate synthase: QS257_15420.
4) (1R,6R)-6-Hydroxy-2-succinylcyclohexa-2,4-diene-1-carboxylate <=> 2-Succinylbenzoate. Reaction R04031.
5) 2-Succinylbenzoate <=> 2-Succinylbenzoyl-CoA. ATP + 2-Succinylbenzoate + CoA <=> AMP + Diphosphate + 2-Succinylbenzoyl-CoA (R04030, EC 6.2.1.26). Catalysed by o-succinylbenzoate---CoA ligase: QS257_15410.
6) 2-Succinylbenzoyl-CoA <=> 1,4-Dihydroxy-2-naphthoyl-CoA. 2-Succinylbenzoyl-CoA <=> 1,4-Dihydroxy-2-naphthoyl-CoA + H2O (R07263, EC 4.1.3.36). Catalysed by naphthoate synthase: menB (QS257_15415).
7) 1,4-Dihydroxy-2-naphthoyl-CoA <=> 1,4-Dihydroxy-2-naphthoate. Reaction R07262.
8) 1,4-Dihydroxy-2-naphthoate + all-trans-Polyprenyl diphosphate <=> Demethylmenaquinol. all-trans-Polyprenyl diphosphate + 1,4-Dihydroxy-2-naphthoate <=> Demethylmenaquinol + Diphosphate + CO2 (R10757, EC 2.5.1.74). Catalysed by 1,4-dihydroxy-2-naphthoate polyprenyltransferase: QS257_15465.
9) Demethylmenaquinol <=> Menaquinol. Demethylmenaquinol + S-Adenosyl-L-methionine <=> Menaquinol + S-Adenosyl-L-homocysteine (R09736, EC 2.1.1.163). Catalysed by demethylmenaquinone methyltransferase / 2-methoxy-6-polyprenyl-1,4-benzoquinol methylase: QS257_10705.

Siroheme biosynthesis, glutamyl-tRNA => siroheme (module M00846, partly present)
1) L-Glutamyl-tRNA(Glu) <=> (S)-4-Amino-5-oxopentanoate. Reaction R04109.
2) (S)-4-Amino-5-oxopentanoate <=> 5-Aminolevulinate. 5-Aminolevulinate <=> (S)-4-Amino-5-oxopentanoate (R02272, EC 5.4.3.8). Catalysed by glutamate-1-semialdehyde 2,1-aminomutase: hemL (QS257_07995).
3) 5-Aminolevulinate <=> Porphobilinogen. Reaction R00036.
4) Porphobilinogen <=> Hydroxymethylbilane. Reaction R00084.
5) Hydroxymethylbilane <=> Uroporphyrinogen III. Hydroxymethylbilane <=> Uroporphyrinogen III + H2O (R03165, EC 4.2.1.75). Catalysed by uroporphyrinogen-III synthase: QS257_07980.
6) Uroporphyrinogen III <=> Precorrin 2. 2 S-Adenosyl-L-methionine + Uroporphyrinogen III <=> 2 S-Adenosyl-L-homocysteine + Precorrin 2 (R03194, EC 2.1.1.107). Catalysed by uroporphyrin-III C-methyltransferase: cobA (QS257_11455).
7) Precorrin 2 <=> Sirohydrochlorin. Precorrin 2 + NAD+ <=> Sirohydrochlorin + NADH + H+ (R03947, EC 1.3.1.76). Catalysed by precorrin-2 dehydrogenase: QS257_11440.
8) Sirohydrochlorin <=> Siroheme. Siroheme + 2 H+ <=> Fe2+ + Sirohydrochlorin (R02864, EC 4.99.1.4). Catalysed by sirohydrochlorin ferrochelatase: QS257_11450.

Leucine biosynthesis, 2-oxoisovalerate => 2-oxoisocaproate (module M00432, partly present)
1) 3-Methyl-2-oxobutanoic acid + Acetyl-CoA <=> alpha-Isopropylmalate. Reaction R01213.
2) alpha-Isopropylmalate <=> (2R,3S)-3-Isopropylmalate. alpha-Isopropylmalate <=> 2-Isopropylmaleate + H2O (R03968, EC 4.2.1.33). Catalysed by 3-isopropylmalate/(R)-2-methylmalate dehydratase large subunit: leuC (QS257_16180); 3-isopropylmalate/(R)-2-methylmalate dehydratase small subunit: leuD (QS257_16175). Then: (2R,3S)-3-Isopropylmalate <=> 2-Isopropylmaleate + H2O (R04001, EC 4.2.1.33). Catalysed by 3-isopropylmalate/(R)-2-methylmalate dehydratase large subunit: leuC; 3-isopropylmalate/(R)-2-methylmalate dehydratase small subunit: leuD.
3) (2R,3S)-3-Isopropylmalate => 4-Methyl-2-oxopentanoate. (2R,3S)-3-Isopropylmalate + NAD+ <=> (2S)-2-Isopropyl-3-oxosuccinate + NADH + H+ (R04426, EC 1.1.1.85). Catalysed by 3-isopropylmalate dehydrogenase: leuB (QS257_16185). Then: 4-Methyl-2-oxopentanoate + CO2 <=> (2S)-2-Isopropyl-3-oxosuccinate (R01652). Non-enzymatic.

Further reactions
- 3-Oxo-OPC8-CoA <=> OPC6-CoA. OPC6-CoA + Acetyl-CoA <=> CoA + 3-Oxo-OPC8-CoA (R07891, EC 2.3.1.16). Catalysed by acetyl-CoA acyltransferase: QS257_15945.
- 3-Oxo-OPC6-CoA <=> OPC4-CoA. OPC4-CoA + Acetyl-CoA <=> CoA + 3-Oxo-OPC6-CoA (R07895, EC 2.3.1.16). Catalysed by acetyl-CoA acyltransferase: QS257_15945.
- 3-Oxo-OPC4-CoA <=> (+)-7-Isojasmonic acid CoA. (+)-7-Isojasmonic acid CoA + Acetyl-CoA <=> CoA + 3-Oxo-OPC4-CoA (R07899, EC 2.3.1.16). Catalysed by acetyl-CoA acyltransferase: QS257_15945.
- Acetyl-CoA <=> Acetoacetyl-CoA. 2 Acetyl-CoA <=> CoA + Acetoacetyl-CoA (R00238, EC 2.3.1.16, 2.3.1.9). Catalysed by acetyl-CoA C-acetyltransferase: QS257_00210, QS257_17215; acetyl-CoA acyltransferase: QS257_15945.
- Isopentenyl diphosphate <=> Dimethylallyl diphosphate (R01123, EC 5.3.3.2). Catalysed by isopentenyl-diphosphate Delta-isomerase: fni (QS257_21100).
- Pyruvate <=> (S)-2-Acetolactate. (S)-2-Acetolactate + CO2 <=> 2 Pyruvate (R00226, EC 2.2.1.6). Catalysed by acetolactate synthase I/III small subunit: ilvN (QS257_16195).
- 2-Oxobutanoate <=> (S)-2-Aceto-2-hydroxybutanoate. Pyruvate + 2-Oxobutanoate <=> (S)-2-Aceto-2-hydroxybutanoate + CO2 (R08648, EC 2.2.1.6). Catalysed by acetolactate synthase I/III small subunit: ilvN.
- 1-(5-Phospho-D-ribosyl)-ATP <=> Phosphoribosyl-AMP. 1-(5-Phospho-D-ribosyl)-ATP + H2O <=> Phosphoribosyl-AMP + Diphosphate (R04035, EC 3.6.1.31). Catalysed by phosphoribosyl-AMP cyclohydrolase / phosphoribosyl-ATP pyrophosphohydrolase: hisIE (QS257_07360).
- Phosphoribosyl-AMP <=> 5-(5-Phospho-D-ribosylaminoformimino)-1-(5-phosphoribosyl)-imidazole-4-carboxamide. Phosphoribosyl-AMP + H2O <=> 5-(5-Phospho-D-ribosylaminoformimino)-1-(5-phosphoribosyl)-imidazole-4-carboxamide (R04037, EC 3.5.4.19). Catalysed by phosphoribosyl-AMP cyclohydrolase / phosphoribosyl-ATP pyrophosphohydrolase: hisIE.
- 5-(5-Phospho-D-ribosylaminoformimino)-1-(5-phosphoribosyl)-imidazole-4-carboxamide <=> N-(5'-Phospho-D-1'-ribulosylformimino)-5-amino-1-(5''-phospho-D-ribosyl)-4-imidazolecarboxamide (R04640, EC 5.3.1.16). Catalysed by phosphoribosylformimino-5-aminoimidazole carboxamide ribotide isomerase: hisA (QS257_07350).
- N-(5'-Phospho-D-1'-ribulosylformimino)-5-amino-1-(5''-phospho-D-ribosyl)-4-imidazolecarboxamide <=> D-erythro-1-(Imidazol-4-yl)glycerol 3-phosphate. N-(5'-Phospho-D-1'-ribulosylformimino)-5-amino-1-(5''-phospho-D-ribosyl)-4-imidazolecarboxamide + L-Glutamine <=> D-erythro-1-(Imidazol-4-yl)glycerol 3-phosphate + 1-(5'-Phosphoribosyl)-5-amino-4-imidazolecarboxamide + L-Glutamate (R04558, EC 4.3.2.10). Catalysed by imidazole glycerol-phosphate synthase subunit HisH: hisH (QS257_07345).
- D-erythro-1-(Imidazol-4-yl)glycerol 3-phosphate <=> 3-(Imidazol-4-yl)-2-oxopropyl phosphate. D-erythro-1-(Imidazol-4-yl)glycerol 3-phosphate <=> 3-(Imidazol-4-yl)-2-oxopropyl phosphate + H2O (R03457, EC 4.2.1.19). Catalysed by imidazoleglycerol-phosphate dehydratase: hisB (QS257_07340).
- Protoporphyrinogen IX <=> Protoporphyrin. Protoporphyrinogen IX + 3 Oxygen <=> Protoporphyrin + 3 Hydrogen peroxide (R03222, EC 1.3.3.4). Catalysed by protoporphyrinogen/coproporphyrinogen III oxidase: hemG (QS257_15595).
- Protoporphyrin <=> Heme. Protoporphyrin + Fe2+ <=> Heme + 2 H+ (R00310, EC 4.98.1.1). Catalysed by protoporphyrin/coproporphyrin ferrochelatase: hemH (QS257_15605).
- Glyoxylate + L-Glutamate <=> 2-Oxoglutarate + Glycine. Glycine + 2-Oxoglutarate <=> Glyoxylate + L-Glutamate (R00372, EC 2.6.1.-). Catalysed by 2-aminoadipate transaminase: QS257_05990.
- 6,7-Dimethyl-8-(D-ribityl)lumazine <=> Riboflavin. 2 6,7-Dimethyl-8-(D-ribityl)lumazine <=> Riboflavin + 5-Amino-6-(1-D-ribitylamino)uracil (R00066, EC 2.5.1.9). Catalysed by riboflavin synthase: ribE (QS257_06070).
- 2-Methoxy-6-all-trans-polyprenyl-1,4-benzoquinol <=> 5-Methoxy-2-methyl-3-(all-trans-polyprenyl)benzene-1,4-diol. S-Adenosyl-L-methionine + 2-Methoxy-6-all-trans-polyprenyl-1,4-benzoquinol <=> S-Adenosyl-L-homocysteine + 5-Methoxy-2-methyl-3-(all-trans-polyprenyl)benzene-1,4-diol (R09737, EC 2.1.1.201). Catalysed by demethylmenaquinone methyltransferase / 2-methoxy-6-polyprenyl-1,4-benzoquinol methylase: QS257_10705.
- D-Fructose 6-phosphate <=> D-Mannose 6-phosphate. D-Mannose 6-phosphate <=> D-Fructose 6-phosphate (R00772, EC 5.3.1.8). Catalysed by mannose-6-phosphate isomerase: manA (QS257_17375).
- 2-C-Methyl-D-erythritol 4-phosphate <=> 4-(Cytidine 5'-diphospho)-2-C-methyl-D-erythritol. 2-C-Methyl-D-erythritol 4-phosphate + CTP <=> 4-(Cytidine 5'-diphospho)-2-C-methyl-D-erythritol + Diphosphate (R05633, EC 2.7.7.60). Catalysed by 2-C-methyl-D-erythritol 4-phosphate cytidylyltransferase: ispD (QS257_00740).
- 2-Phospho-4-(cytidine 5'-diphospho)-2-C-methyl-D-erythritol <=> 2-C-Methyl-D-erythritol 2,4-cyclodiphosphate. 2-Phospho-4-(cytidine 5'-diphospho)-2-C-methyl-D-erythritol <=> 2-C-Methyl-D-erythritol 2,4-cyclodiphosphate + CMP (R05637, EC 4.6.1.12). Catalysed by 2-C-methyl-D-erythritol 2,4-cyclodiphosphate synthase: ispF (QS257_00745).
- Anthraniloyl-CoA <=> 2-Methylquinolin-4-ol. Anthraniloyl-CoA + 2 Malonyl-CoA <=> 2-Methylquinolin-4-ol + 3 CO2 + 3 CoA (R12049, EC 2.3.1.-). Catalysed by acyl carrier protein: acpP (QS257_13665).
- L-Aspartate 4-semialdehyde <=> (2S,4S)-4-Hydroxy-2,3,4,5-tetrahydrodipicolinate. L-Aspartate 4-semialdehyde + Pyruvate <=> (2S,4S)-4-Hydroxy-2,3,4,5-tetrahydrodipicolinate + H2O (R10147, EC 4.3.3.7). Catalysed by 4-hydroxy-tetrahydrodipicolinate synthase: dapA (QS257_13200).
- LL-2,6-Diaminoheptanedioate <=> meso-2,6-Diaminoheptanedioate (R02735, EC 5.1.1.7). Catalysed by diaminopimelate epimerase: dapF (QS257_15715).
- 2-Dehydro-3-deoxy-D-arabino-heptonate 7-phosphate <=> 3-Dehydroquinate. 2-Dehydro-3-deoxy-D-arabino-heptonate 7-phosphate <=> 3-Dehydroquinate + Orthophosphate (R03083, EC 4.2.3.4). Catalysed by 3-dehydroquinate synthase: QS257_10730.
- 3-Dehydroquinate <=> 3-Dehydroshikimate. 3-Dehydroquinate <=> 3-Dehydroshikimate + H2O (R03084, EC 4.2.1.10). Catalysed by 3-dehydroquinate dehydratase II: aroQ (QS257_09460).
- 3-Dehydroshikimate <=> Shikimate. Shikimate + NADP+ <=> 3-Dehydroshikimate + NADPH + H+ (R02413, EC 1.1.1.25). Catalysed by shikimate dehydrogenase: aroE (QS257_08545).
- Shikimate <=> Shikimate 3-phosphate. ATP + Shikimate <=> ADP + Shikimate 3-phosphate (R02412, EC 2.7.1.71). Catalysed by shikimate kinase: QS257_09070.
- (S)-Malate <=> Oxaloacetate. (S)-Malate + NAD+ <=> Oxaloacetate + NADH + H+ (R00342, EC 1.1.1.37). Catalysed by malate dehydrogenase: mdh (QS257_07505).
- L-Serine <=> O-Acetyl-L-serine. L-Serine + Acetyl-CoA <=> O-Acetyl-L-serine + CoA (R00586, EC 2.3.1.30). Catalysed by serine O-acetyltransferase: cysE (QS257_00755).
- Ammonia <=> L-Glutamine. ATP + L-Glutamate + Ammonia <=> ADP + Orthophosphate + L-Glutamine (R00253, EC 6.3.1.2). Catalysed by glutamine synthetase: glnA (QS257_12950).
- L-Glutamine <=> Carbamoyl phosphate. 2 ATP + L-Glutamine + HCO3- + H2O <=> 2 ADP + Orthophosphate + L-Glutamate + Carbamoyl phosphate (R00575, EC 6.3.5.5). Catalysed by carbamoyl-phosphate synthase small subunit: QS257_13870.
- Chorismate <=> Anthranilate. Chorismate + Ammonia <=> Anthranilate + Pyruvate + H2O (R00985, EC 4.1.3.27). Catalysed by anthranilate synthase component II: QS257_17600.
- Chorismate <=> Anthranilate. Chorismate + L-Glutamine <=> Anthranilate + Pyruvate + L-Glutamate (R00986, EC 4.1.3.27). Catalysed by anthranilate synthase component II: QS257_17600.
- 2-Dehydropantoate <=> (R)-Pantoate. (R)-Pantoate + NADP+ <=> 2-Dehydropantoate + NADPH + H+ (R02472, EC 1.1.1.169). Catalysed by 2-dehydropantoate 2-reductase: QS257_03065.
- L-Homoserine <=> O-Phospho-L-homoserine. ATP + L-Homoserine <=> ADP + O-Phospho-L-homoserine (R01771, EC 2.7.1.39). Catalysed by homoserine kinase: thrB (QS257_16220).
- D-Glucose 1-phosphate <=> dTDP-glucose. dTTP + D-Glucose 1-phosphate <=> Diphosphate + dTDP-glucose (R02328, EC 2.7.7.24). Catalysed by glucose-1-phosphate thymidylyltransferase: rfbA (QS257_18645).
- Prephenate <=> Phenylpyruvate. Prephenate <=> Phenylpyruvate + H2O + CO2 (R01373, EC 4.2.1.51). Catalysed by prephenate dehydratase: QS257_09745, QS257_09750.
- L-Arogenate <=> L-Phenylalanine. L-Arogenate <=> L-Phenylalanine + H2O + CO2 (R00691, EC 4.2.1.51). Catalysed by prephenate dehydratase: QS257_09745, QS257_09750.
- trans,trans-Farnesyl diphosphate <=> all-trans-Heptaprenyl diphosphate. trans,trans-Farnesyl diphosphate + 4 Isopentenyl diphosphate <=> all-trans-Heptaprenyl diphosphate + 4 Diphosphate (R09247, EC 2.5.1.30). Catalysed by heptaprenyl diphosphate synthase component 1: QS257_10700; heptaprenyl diphosphate synthase component 2: hepT (QS257_10710).
- Acetyl-CoA <=> Malonyl-CoA. ATP + Acetyl-CoA + HCO3- <=> ADP + Orthophosphate + Malonyl-CoA (R00742, EC 6.4.1.2). Catalysed by acetyl-CoA carboxylase carboxyl transferase subunit alpha: accA (QS257_07465).
- Acetaldehyde <=> Acetate. Acetaldehyde + NAD+ + H2O <=> Acetate + NADH + H+ (R00710, EC 1.2.1.3). Catalysed by aldehyde dehydrogenase (NAD+): QS257_04110.
- Acetate <=> Acetyl-CoA. ATP + Acetate + CoA <=> AMP + Diphosphate + Acetyl-CoA (R00235, EC 6.2.1.1). Catalysed by acetyl-CoA synthetase: QS257_19960.
- Propanoyl-CoA + Acetyl-CoA <=> 2-Methylacetoacetyl-CoA. Propanoyl-CoA + Acetyl-CoA <=> CoA + 2-Methylacetoacetyl-CoA (R00927, EC 2.3.1.16). Catalysed by acetyl-CoA acyltransferase: QS257_15945.
- Malonyl-CoA <=> Dodecanoyl-[acyl-carrier protein]. Malonyl-CoA + Acetyl-CoA <=> Dodecanoyl-[acyl-carrier protein] (R11671). Catalysed by 3-oxoacyl-[acyl-carrier protein] reductase: QS257_13165, fabG (QS257_17325); enoyl-[acyl-carrier protein] reductase I: fabI (QS257_14950).
- Pyruvate <=> Acetyl-CoA. Pyruvate + CoA + NAD+ <=> Acetyl-CoA + CO2 + NADH + H+ (R00209, EC 1.2.1.104). Catalysed by pyruvate dehydrogenase E1 component subunit alpha: pdhA (QS257_14360).
- L-Glutamate <=> 2-Oxoglutarate. 2 L-Glutamate + NADP+ <=> L-Glutamine + 2-Oxoglutarate + NADPH + H+ (R00114, EC 1.4.1.13). Catalysed by glutamate synthase (NADPH) small chain: QS257_18235.
- Coproporphyrinogen III <=> Coproporphyrin III. Coproporphyrinogen III + 3 Oxygen <=> Coproporphyrin III + 3 Hydrogen peroxide (R04178, EC 1.3.3.15). Catalysed by protoporphyrinogen/coproporphyrinogen III oxidase: hemG.
- Heme O <=> Heme A. Heme O + H2O + 2 Acceptor <=> Heme A + 2 Reduced acceptor (R07412, EC 1.17.99.9). Catalysed by heme a synthase: QS257_14270.
- 3-Phospho-D-glycerate <=> 3-Phospho-D-glyceroyl phosphate. ATP + 3-Phospho-D-glycerate <=> ADP + 3-Phospho-D-glyceroyl phosphate (R01512, EC 2.7.2.3). Catalysed by phosphoglycerate kinase: QS257_16475.
- L-Serine <=> Pyruvate. L-Serine <=> Pyruvate + Ammonia (R00220, EC 4.3.1.17). Catalysed by L-serine dehydratase: sdaAB (QS257_13710).
- 2-(2'-Methylthio)ethylmalic acid <=> 3-(2'-Methylthio)ethylmalic acid (R08620, EC 4.2.1.170). Catalysed by 3-isopropylmalate/(R)-2-methylmalate dehydratase large subunit: leuC.
- 2-Phospho-D-glycerate <=> 3-Phospho-D-glycerate (R01518, EC 5.4.2.11). Catalysed by 2,3-bisphosphoglycerate-dependent phosphoglycerate mutase: gpmA (QS257_09950).
- Ammonia <=> L-Glutamine. L-Glutamine + H2O <=> L-Glutamate + Ammonia (R00256, EC 6.3.5.5). Catalysed by carbamoyl-phosphate synthase small subunit: QS257_13870.
- Links D-Glyceraldehyde and D-Glycerate. D-Glyceraldehyde + NAD+ + H2O <=> D-Glycerate + NADH + H+ (R01752, EC 1.2.1.3). Catalysed by aldehyde dehydrogenase (NAD+): QS257_04110.
- Phosphatidate <=> CDP-diacylglycerol. CTP + Phosphatidate <=> Diphosphate + CDP-diacylglycerol (R01799, EC 2.7.7.41). Catalysed by phosphatidate cytidylyltransferase: QS257_13305.
- Phosphatidate <=> 1-Acyl-sn-glycerol 3-phosphate. Phosphatidate + CoA <=> 1-Acyl-sn-glycerol 3-phosphate + Acyl-CoA (R02241, EC 2.3.1.51). Catalysed by 1-acyl-sn-glycerol-3-phosphate acyltransferase: QS257_10645.
- Phosphatidylcholine <=> 1,2-Diacyl-sn-glycerol. Phosphatidylcholine + H2O <=> 1,2-Diacyl-sn-glycerol + Choline phosphate (R01312, EC 3.1.4.3). Catalysed by phospholipase C: QS257_15990.
- Phosphatidylethanolamine <=> 1,2-Diacyl-sn-glycerol. Phosphatidylethanolamine + H2O <=> 1,2-Diacyl-sn-glycerol + Ethanolamine phosphate (R02052, EC 3.1.4.3). Catalysed by phospholipase C: QS257_15990.
- ADP <=> ATP. ATP + NDP <=> ADP + Nucleoside triphosphate (R00331, EC 2.7.4.6). Catalysed by nucleoside-diphosphate kinase: ndk (QS257_10715).
- L-Ornithine <=> L-Glutamate 5-semialdehyde. L-Ornithine + 2-Oxoglutarate <=> L-Glutamate 5-semialdehyde + L-Glutamate (R00667, EC 2.6.1.13). Catalysed by ornithine--oxo-acid transaminase: QS257_15265.
- D-Ribulose 5-phosphate <=> D-Xylulose 5-phosphate (R01529, EC 5.1.3.1). Catalysed by ribulose-phosphate 3-epimerase: rpe (QS257_13740).
- 2-Polyprenyl-6-methoxy-1,4-benzoquinone <=> 2-Polyprenyl-3-methyl-6-methoxy-1,4-benzoquinone. 2-Polyprenyl-6-methoxy-1,4-benzoquinone + S-Adenosyl-L-methionine <=> 2-Polyprenyl-3-methyl-6-methoxy-1,4-benzoquinone + S-Adenosyl-L-homocysteine (R08774). Catalysed by demethylmenaquinone methyltransferase / 2-methoxy-6-polyprenyl-1,4-benzoquinol methylase: QS257_10705.
- D-Glyceraldehyde 3-phosphate <=> Glycerone phosphate (R01015, EC 5.3.1.1). Catalysed by triosephosphate isomerase (TIM): tpiA (QS257_16470).
- D-Glyceraldehyde 3-phosphate + Sedoheptulose 7-phosphate <=> D-Erythrose 4-phosphate + D-Fructose 6-phosphate. Sedoheptulose 7-phosphate + D-Glyceraldehyde 3-phosphate <=> D-Erythrose 4-phosphate + D-Fructose 6-phosphate (R08575, EC 2.2.1.2). Catalysed by transaldolase: fsa (QS257_19250).
- D-Fructose 6-phosphate <=> D-Fructose 1,6-bisphosphate. D-Fructose 1,6-bisphosphate + H2O <=> D-Fructose 6-phosphate + Orthophosphate (R00762, EC 3.1.3.11). Catalysed by fructose-1,6-bisphosphatase II: glpX (QS257_19235).
- L-2-Aminoadipate <=> 2-Oxoadipate. L-2-Aminoadipate + 2-Oxoglutarate <=> 2-Oxoadipate + L-Glutamate (R01939, EC 2.6.1.39). Catalysed by 2-aminoadipate transaminase: QS257_05990.
- Agmatine <=> Putrescine. Agmatine + H2O <=> Putrescine + Urea (R01157, EC 3.5.3.11). Catalysed by agmatinase: speB (QS257_17960).
- N1-[(S)-3-amino-3-carboxypropyl]agmatine <=> N1-(3-Aminopropyl)agmatine. N1-[(S)-3-amino-3-carboxypropyl]agmatine <=> N1-(3-Aminopropyl)agmatine + CO2 (R13284, EC 4.1.1.127). Catalysed by carboxyaminopropylagmatine decarboxylase: nspC (QS257_21275).
- D-Glucono-1,5-lactone 6-phosphate <=> 6-Phospho-D-gluconate. D-Glucono-1,5-lactone 6-phosphate + H2O <=> 6-Phospho-D-gluconate (R02035, EC 3.1.1.31). Catalysed by 6-phosphogluconolactonase: QS257_02870.
- Starch <=> D-Glucose 1-phosphate. Starch + Orthophosphate <=> Amylose + D-Glucose 1-phosphate (R02111, EC 2.4.1.1). Catalysed by glycogen phosphorylase: glgP (QS257_09280).
- O-Succinyl-L-homoserine <=> Succinate + L-Cystathionine. O-Succinyl-L-homoserine + L-Cysteine <=> L-Cystathionine + Succinate (R03260, EC 2.5.1.48). Catalysed by cystathionine gamma-synthase: QS257_03375.
- Fe-coproporphyrin III <=> Coproporphyrin III. Fe-coproporphyrin III + 2 H+ <=> Coproporphyrin III + Fe2+ (R11329, EC 4.99.1.9). Catalysed by protoporphyrin/coproporphyrin ferrochelatase: hemH.
- (S)-Lactate <=> Pyruvate. (S)-Lactate + NAD+ <=> Pyruvate + NADH + H+ (R00703, EC 1.1.1.27). Catalysed by L-lactate dehydrogenase: QS257_04210.
- Ethanol <=> Acetaldehyde. Ethanol + NADP+ <=> Acetaldehyde + NADPH + H+ (R00746, EC 1.1.1.2). Catalysed by alcohol dehydrogenase (NADP+): QS257_04045.
- Ethanol <=> Acetaldehyde. Ethanol + NAD+ <=> Acetaldehyde + NADH + H+ (R00754, EC 1.1.1.1). Catalysed by S-(hydroxymethyl)glutathione dehydrogenase / alcohol dehydrogenase: QS257_10850.
- Apo-[acyl-carrier protein] <=> Acyl-carrier protein. CoA + Apo-[acyl-carrier protein] <=> Adenosine 3',5'-bisphosphate + Acyl-carrier protein (R01625, EC 2.7.8.7). Catalysed by holo-[acyl-carrier protein] synthase: acpS (QS257_03585).
- 5'-Phosphoribosyl-N-formylglycinamide <=> 2-(Formamido)-N1-(5'-phosphoribosyl)acetamidine. ATP + 5'-Phosphoribosyl-N-formylglycinamide + L-Glutamine + H2O <=> ADP + Orthophosphate + 2-(Formamido)-N1-(5'-phosphoribosyl)acetamidine + L-Glutamate (R04463, EC 6.3.5.3). Catalysed by phosphoribosylformylglycinamidine synthase subunit PurS: purS (QS257_04145).
- 5-Carboxyamino-1-(5-phospho-D-ribosyl)imidazole <=> 1-(5-Phospho-D-ribosyl)-5-amino-4-imidazolecarboxylate (R07405, EC 5.4.99.18). Catalysed by 5-(carboxyamino)imidazole ribonucleotide mutase: purE (QS257_04120).
- 1-(5-Phospho-D-ribosyl)-5-amino-4-imidazolecarboxylate <=> 1-(5'-Phosphoribosyl)-5-amino-4-(N-succinocarboxamide)-imidazole. ATP + 1-(5-Phospho-D-ribosyl)-5-amino-4-imidazolecarboxylate + L-Aspartate <=> ADP + Orthophosphate + 1-(5'-Phosphoribosyl)-5-amino-4-(N-succinocarboxamide)-imidazole (R04591, EC 6.3.2.6). Catalysed by phosphoribosylaminoimidazole-succinocarboxamide synthase: QS257_04140.
- 1-(5'-Phosphoribosyl)-5-amino-4-(N-succinocarboxamide)-imidazole <=> 1-(5'-Phosphoribosyl)-5-amino-4-imidazolecarboxamide. 1-(5'-Phosphoribosyl)-5-amino-4-(N-succinocarboxamide)-imidazole <=> Fumarate + 1-(5'-Phosphoribosyl)-5-amino-4-imidazolecarboxamide (R04559, EC 4.3.2.2). Catalysed by adenylosuccinate lyase: purB (QS257_04135).
- 2-Octaprenyl-6-methoxy-1,4-benzoquinone <=> 2-Octaprenyl-3-methyl-6-methoxy-1,4-benzoquinone. 2-Octaprenyl-6-methoxy-1,4-benzoquinone + S-Adenosyl-L-methionine <=> 2-Octaprenyl-3-methyl-6-methoxy-1,4-benzoquinone + S-Adenosyl-L-homocysteine (R04990). Catalysed by demethylmenaquinone methyltransferase / 2-methoxy-6-polyprenyl-1,4-benzoquinol methylase: QS257_10705.
- UDP-glucose <=> D-Glucose 1-phosphate. UTP + D-Glucose 1-phosphate <=> Diphosphate + UDP-glucose (R00289, EC 2.7.7.9). Catalysed by UTP--glucose-1-phosphate uridylyltransferase: galU (QS257_18750).
- D-Fructose <=> D-Fructose 6-phosphate. ATP + D-Fructose <=> ADP + D-Fructose 6-phosphate (R00760, EC 2.7.1.4). Catalysed by fructokinase: QS257_17470.
- (S)-3-Methyl-2-oxopentanoic acid + Enzyme N6-(lipoyl)lysine <=> [Dihydrolipoyllysine-residue (2-methylpropanoyl)transferase] S-(2-methylbutanoyl)dihydrolipoyllysine + CO2 (R04225, EC 1.2.4.4). Catalysed by 2-oxoisovalerate dehydrogenase E1 component subunit beta: QS257_10055.

Modules complete in this genome
- C10-C20 isoprenoid biosynthesis, bacteria (M00364)

Related pathways
- Glycolysis / Gluconeogenesis; Citrate cycle (TCA cycle); Pentose phosphate pathway; Ascorbate and aldarate metabolism; Ubiquinone and other terpenoid-quinone biosynthesis; Purine metabolism; Alanine, aspartate and glutamate metabolism; Glycine, serine and threonine metabolism; Cysteine and methionine metabolism; Valine, leucine and isoleucine degradation; Valine, leucine and isoleucine biosynthesis; Lysine biosynthesis; Histidine metabolism; Tryptophan metabolism; Phenylalanine, tyrosine and tryptophan biosynthesis; Starch and sucrose metabolism; Glycerophospholipid metabolism; alpha-Linolenic acid metabolism; Glyoxylate and dicarboxylate metabolism; Butanoate metabolism; Riboflavin metabolism; Pantothenate and CoA biosynthesis; Porphyrin metabolism; Terpenoid backbone biosynthesis
